A KEGG organism pathway
Organism: Arthrobacter sp. YC-RL1 (Prokaryotes > Bacteria > Actinomycetota > Arthrobacter)
Genes are placed on KEGG's reference pathway by orthology. The organism may not use every step.

Reaction sequence 1:
1) alpha-D-Glucose => alpha-D-Glucose 6-phosphate. ATP + alpha-D-Glucose <=> ADP + alpha-D-Glucose 6-phosphate (R01786, EC 2.7.1.2). Catalysed by glucokinase: ATC04_01145, ATC04_01620, ATC04_13605. Alternatively: Polyphosphate + alpha-D-Glucose <=> Polyphosphate + alpha-D-Glucose 6-phosphate (R02189, EC 2.7.1.63). Catalysed by polyphosphate glucokinase: ATC04_04065.
2) alpha-D-Glucose 6-phosphate <=> D-Fructose 6-phosphate (R13199, EC 5.3.1.9). Catalysed by glucose-6-phosphate isomerase: ATC04_08250.
3) D-Fructose 6-phosphate => D-Fructose 1,6-bisphosphate. ATP + D-Fructose 6-phosphate <=> ADP + D-Fructose 1,6-bisphosphate (R00756, EC 2.7.1.11). Catalysed by ATP-dependent phosphofructokinase / diphosphate-dependent phosphofructokinase: ATC04_05980.
4) D-Fructose 1,6-bisphosphate <=> Glycerone phosphate + D-Glyceraldehyde 3-phosphate (R01068, EC 4.1.2.13). Catalysed by fructose-bisphosphate aldolase, class II: ATC04_13595, ATC04_17000.
5) Glycerone phosphate <=> D-Glyceraldehyde 3-phosphate. D-Glyceraldehyde 3-phosphate <=> Glycerone phosphate (R01015, EC 5.3.1.1). Catalysed by triosephosphate isomerase (TIM): ATC04_08215.
6) D-Glyceraldehyde 3-phosphate <=> 3-Phospho-D-glyceroyl phosphate. D-Glyceraldehyde 3-phosphate + Orthophosphate + NAD+ <=> 3-Phospho-D-glyceroyl phosphate + NADH + H+ (R01061, EC 1.2.1.12). Catalysed by glyceraldehyde 3-phosphate dehydrogenase (phosphorylating): ATC04_08205, ATC04_10120.
7) 3-Phospho-D-glyceroyl phosphate <=> 3-Phospho-D-glycerate. ATP + 3-Phospho-D-glycerate <=> ADP + 3-Phospho-D-glyceroyl phosphate (R01512, EC 2.7.2.3). Catalysed by phosphoglycerate kinase: pgk (ATC04_08210).
8) 3-Phospho-D-glycerate <=> 2-Phospho-D-glycerate. 2-Phospho-D-glycerate <=> 3-Phospho-D-glycerate (R01518, EC 5.4.2.11). Catalysed by 2,3-bisphosphoglycerate-dependent phosphoglycerate mutase: ATC04_15500.
9) 2-Phospho-D-glycerate <=> Phosphoenolpyruvate. 2-Phospho-D-glycerate <=> Phosphoenolpyruvate + H2O (R00658, EC 4.2.1.11). Catalysed by enolase 1/2/3: eno (ATC04_14400).
10) Phosphoenolpyruvate => Pyruvate. ATP + Pyruvate <=> ADP + Phosphoenolpyruvate (R00200, EC 2.7.1.40). Catalysed by pyruvate kinase: ATC04_07950.

Reaction sequence 2:
1) Oxaloacetate => Phosphoenolpyruvate. GTP + Oxaloacetate <=> GDP + Phosphoenolpyruvate + CO2 (R00431, EC 4.1.1.32). Catalysed by phosphoenolpyruvate carboxykinase (GTP): ATC04_15765. Alternatively: ITP + Oxaloacetate <=> IDP + Phosphoenolpyruvate + CO2 (R00726, EC 4.1.1.32). Catalysed by phosphoenolpyruvate carboxykinase (GTP): ATC04_15765.
2) Phosphoenolpyruvate <=> 2-Phospho-D-glycerate. Reaction R00658 (eno), as in step 9 of reaction sequence 1.
3) 2-Phospho-D-glycerate <=> 3-Phospho-D-glycerate. Reaction R01518 (ATC04_15500), as in step 8 of reaction sequence 1.
4) 3-Phospho-D-glycerate <=> 3-Phospho-D-glyceroyl phosphate. Reaction R01512 (pgk), as in step 7 of reaction sequence 1.
5) 3-Phospho-D-glyceroyl phosphate <=> D-Glyceraldehyde 3-phosphate. Reaction R01061 (ATC04_08205, ATC04_10120), as in step 6 of reaction sequence 1.
6) D-Glyceraldehyde 3-phosphate <=> Glycerone phosphate. Reaction R01015 (ATC04_08215), as in step 5 of reaction sequence 1.
7) Glycerone phosphate + D-Glyceraldehyde 3-phosphate <=> D-Fructose 1,6-bisphosphate. Reaction R01068 (ATC04_13595, ATC04_17000), as in step 4 of reaction sequence 1.
8) D-Fructose 1,6-bisphosphate => D-Fructose 6-phosphate. D-Fructose 1,6-bisphosphate + H2O <=> D-Fructose 6-phosphate + Orthophosphate (R00762, EC 3.1.3.11). Catalysed by fructose-1,6-bisphosphatase II: ATC04_14235.

Reaction sequence 3:
1) Pyruvate + Thiamin diphosphate => 2-(alpha-Hydroxyethyl)thiamine diphosphate. Pyruvate + Thiamin diphosphate <=> 2-(alpha-Hydroxyethyl)thiamine diphosphate + CO2 (R00014, EC 1.2.4.1). Catalysed by pyruvate dehydrogenase E1 component: ATC04_10280.
2) 2-(alpha-Hydroxyethyl)thiamine diphosphate + Enzyme N6-(lipoyl)lysine <=> [Dihydrolipoyllysine-residue acetyltransferase] S-acetyldihydrolipoyllysine + Thiamin diphosphate (R03270, EC 1.2.4.1). Catalysed by pyruvate dehydrogenase E1 component: ATC04_10280.
3) [Dihydrolipoyllysine-residue acetyltransferase] S-acetyldihydrolipoyllysine <=> Acetyl-CoA + Enzyme N6-(dihydrolipoyl)lysine. Acetyl-CoA + Enzyme N6-(dihydrolipoyl)lysine <=> CoA + [Dihydrolipoyllysine-residue acetyltransferase] S-acetyldihydrolipoyllysine (R02569, EC 2.3.1.12). Catalysed by pyruvate dehydrogenase E2 component (dihydrolipoyllysine-residue acetyltransferase): ATC04_07485.
- Alternative to steps 1-3: Pyruvate => Acetyl-CoA. Pyruvate + CoA + NAD+ <=> Acetyl-CoA + CO2 + NADH + H+ (R00209, EC 1.2.1.104). Catalysed by pyruvate dehydrogenase E1 component: ATC04_10280; dihydrolipoyl dehydrogenase: ATC04_07490; pyruvate dehydrogenase E2 component (dihydrolipoyllysine-residue acetyltransferase): ATC04_07485.
4) Enzyme N6-(dihydrolipoyl)lysine <=> Enzyme N6-(lipoyl)lysine. Enzyme N6-(dihydrolipoyl)lysine + NAD+ <=> Enzyme N6-(lipoyl)lysine + NADH + H+ (R07618, EC 1.8.1.4). Catalysed by dihydrolipoyl dehydrogenase: ATC04_07490.

Further reactions:
- alpha-D-Glucose <=> beta-D-Glucose (R01602, EC 5.1.3.3). Catalysed by aldose 1-epimerase: ATC04_01060.
- beta-D-Glucose => beta-D-Glucose 6-phosphate. ATP + beta-D-Glucose <=> ADP + beta-D-Glucose 6-phosphate (R01600, EC 2.7.1.2). Catalysed by glucokinase: ATC04_01145, ATC04_01620, ATC04_13605.
- beta-D-Glucose => beta-D-Glucose 6-phosphate. Polyphosphate + beta-D-Glucose <=> Polyphosphate + beta-D-Glucose 6-phosphate (R02187, EC 2.7.1.63). Catalysed by polyphosphate glucokinase: ATC04_04065.
- alpha-D-Glucose 6-phosphate <=> beta-D-Glucose 6-phosphate (R02739, EC 5.3.1.9). Catalysed by glucose-6-phosphate isomerase: ATC04_08250.
- alpha-D-Glucose 6-phosphate <=> beta-D-Fructose 6-phosphate (R02740, EC 5.3.1.9). Catalysed by glucose-6-phosphate isomerase: ATC04_08250.
- D-Fructose 6-phosphate <=> D-Fructose 1,6-bisphosphate. Diphosphate + D-Fructose 6-phosphate <=> Orthophosphate + D-Fructose 1,6-bisphosphate (R00764, EC 2.7.1.90). Catalysed by ATP-dependent phosphofructokinase / diphosphate-dependent phosphofructokinase: ATC04_05980.
- Pyruvate <=> Phosphoenolpyruvate. ATP + Pyruvate + H2O <=> AMP + Phosphoenolpyruvate + Orthophosphate (R00199, EC 2.7.9.2). Catalysed by pyruvate, water dikinase: ATC04_02135, ATC04_02140.
- Acetate => Acetyl-CoA. ATP + Acetate + CoA <=> AMP + Diphosphate + Acetyl-CoA (R00235, EC 6.2.1.1). Catalysed by acetyl-CoA synthetase: ATC04_05125, ATC04_10450, ATC04_10455, ATC04_16705.
- Acetaldehyde <=> Acetate. Acetaldehyde + NAD+ + H2O <=> Acetate + NADH + H+ (R00710, EC 1.2.1.3). Catalysed by aldehyde dehydrogenase (NAD+): ATC04_00365, ATC04_02110, ATC04_02535.
- Acetaldehyde <=> Acetate. Acetaldehyde + NADP+ + H2O <=> Acetate + NADPH + H+ (R00711, EC 1.2.1.-). Catalysed by aldehyde dehydrogenase: ATC04_17345.
- Ethanol <=> Acetaldehyde. Ethanol + NAD+ <=> Acetaldehyde + NADH + H+ (R00754, EC 1.1.1.1). Catalysed by alcohol dehydrogenase, propanol-preferring: ATC04_17340.
- D-Glucose 1-phosphate <=> alpha-D-Glucose 6-phosphate (R00959, EC 5.4.2.2). Catalysed by phosphoglucomutase: ATC04_00355.

The pathway described above: Glycolysis / Gluconeogenesis - Arthrobacter sp. YC-RL1
KEGG pathway ary00010
Class: Metabolism > Carbohydrate metabolism

Glycolysis is the process of converting glucose into pyruvate and generating small amounts of ATP (energy) and NADH (reducing power). It is a central pathway that produces important precursor metabolites: six-carbon compounds of glucose-6P and fructose-6P and three-carbon compounds of glycerone-P, glyceraldehyde-3P, glycerate-3P, phosphoenolpyruvate, and pyruvate. Acetyl-CoA, another important precursor metabolite, is produced by oxidative decarboxylation of pyruvate. When the enzyme genes of this pathway are examined in completely sequenced genomes, the reaction steps of three-carbon compounds from glycerone-P to pyruvate form a conserved core module, which is found in almost all organisms and which sometimes contains operon structures in bacterial genomes. Gluconeogenesis is a synthesis pathway of glucose from noncarbohydrate precursors. It is essentially a reversal of glycolysis with minor variations of alternative paths.

Modules complete in this genome:
- Glycolysis, core module involving three-carbon compounds (M00002)
- Gluconeogenesis, oxaloacetate => fructose-6P (M00003)
- Glycolysis (Embden-Meyerhof pathway), glucose => pyruvate (M00001)
- Pyruvate oxidation, pyruvate => acetyl-CoA (M00307)
